One subsystem of mcadre_results (LewisLabUCSD/iCHO3K), a genome-scale metabolic model of Homo sapiens: 31 reactions and 80 genes.

reaction | equation | compartment | EC | gene rule | PMID
alcohol dehydrogenase, forward rxn (ethanol -> acetaldehyde) | Ethanol + NAD+ => Acetaldehyde + H+ + NADH | cytosol | - | (ADH1C) or (ADH4) or (PTGR3) or (ADH1B and ADH1A) or (ADH1C and ADH1A) or (ADH5) or (PTGR3) or (ADH7) or (ADH1C) or (ADHFE1) or (ADH1A) or (ADH6) or (ADH1B and ADH1C) or (ADH1B) | -
aldehyde dehydrogenase (acetaldehyde, NAD) | Acetaldehyde + H2O + NAD+ => Acetate + 2 H+ + NADH | cytosol | 1.2.1.3, 1.2.1.5 | (ALDH3A1) or (ALDH7A1) or (ALDH1A2) or (ALDH3A2) or (ALDH3B2) or (ALDH1A2) or (ALDH3B1) or (ALDH1A1) or (ALDH1A2) or (ALDH9A1) or (ALDH1A3) | -
acetyl-CoA synthetase | Acetate + ATP + CoA => Acetyl-CoA + AMP + Diphosphate | cytosol | 6.2.1.1 | (AACS) or (ACSS2) or (ACSS2) | -
aldehyde dehydrogenase (acetaldehyde, NADP) | Acetaldehyde + H2O + NADP+ => Acetate + 2 H+ + NADPH | cytosol | 1.2.1.-, 1.2.1.4, 1.2.1.5 | (ALDH9A1) or (ALDH3B1) or (ALDH3A1) or (ALDH1A2) or (ALDH1A2) or (ALDH3B2) or (ALDH1A2) or (ALDH3A2) | -
alcohol dehydrogenase (ethanol, NADP), forward reaction | Ethanol + NADP+ => Acetaldehyde + H+ + NADPH | cytosol | - | (AKR1A1) or (AKR1A1) | -
aldehyde dehydrogenase (acetylaldehyde, NAD), mitochondrial | Acetaldehyde + H2O + NAD+ => Acetate + 2 H+ + NADH | mitochondrion | 1.2.1.3, 1.2.1.5 | (ALDH1B1) or (ALDH2) | -
acetyl-CoA synthetase | Acetate + ATP + CoA => Acetyl-CoA + AMP + Diphosphate | mitochondrion | 6.2.1.1 | ACSS1 | -
catalase A, peroxisomal (ethanol) | Ethanol + Hydrogen peroxide => Acetaldehyde + 2 H2O | peroxisome | 1.11.1.6 | CAT | -
enolase | D-Glycerate 2-phosphate <=> H2O + Phosphoenolpyruvate | cytosol | 4.2.1.11 | (ENO1) or (26237.1) or (ENO3) or (ENO3) or (ENO2) | -
pyruvate kinase | ADP + H+ + Phosphoenolpyruvate => ATP + Pyruvate | cytosol | 2.7.1.40 | (PKM) or (PKLR) or (PKM) or (PKLR) or (TMEM54) or (PKM) | -
L-lactate dehydrogenase | L-Lactate + NAD+ <=> H+ + NADH + Pyruvate | cytosol | 1.1.1.27 | (LDHB and LDHA) or (LDHAL6A) or (LDHC) or (LDHA) or (LDHC) or (UEVLD) or (LDHB) or (LDHAL6B) | -
ethanol monooxygenase | Ethanol + H+ + NADPH + O2 => Acetaldehyde + 2 H2O + NADP+ | cytosol | - | CYP2E1 | -
glycerol-3-phosphate dehydrogenase (FAD), mitochondrial | FAD [mitochondrion] + Glycerol 3-phosphate [cytosol] => Dihydroxyacetone phosphate [cytosol] + FADH2 [mitochondrion] | several | 1.1.99.5 | GPD2 | -
fructose-bisphosphate aldolase | D-Fructose 1,6-bisphosphate <=> Dihydroxyacetone phosphate + Glyceraldehyde 3-phosphate | cytosol | 4.1.2.13 | (ALDOA) or (ALDOA) or (ALDOA) or (ALDOC) or (ALDOB) | -
triose-phosphate isomerase | Dihydroxyacetone phosphate <=> Glyceraldehyde 3-phosphate | cytosol | 5.3.1.1 | (TPI1) or (TPI1P2) | -
glyceraldehyde-3-phosphate dehydrogenase | Glyceraldehyde 3-phosphate + NAD+ + Phosphate <=> 3-Phospho-D-glyceroyl phosphate + H+ + NADH | cytosol | 1.2.1.12, 1.2.1.59 | (GAPDH) or (GAPDHS) | -
acylphosphatase | 3-Phospho-D-glyceroyl phosphate + H2O => 3-Phospho-D-glycerate + H+ + Phosphate | cytosol | 3.6.1.7 | (RWDD2A) or (ACYP2) or (ACYP1) or (ACYP1) | -
phosphoglycerate kinase | 3-Phospho-D-glycerate + ATP <=> 3-Phospho-D-glyceroyl phosphate + ADP | cytosol | 2.7.2.3 | (PGK1) or (MIA3) or (PGK2) | -
Diphosphoglyceromutase | 3-Phospho-D-glyceroyl phosphate <=> 2,3-Disphospho-D-glycerate + H+ | cytosol | 5.4.2.4 | (BPGM) or (PGAM1) or (PGAM2) or (PGAM2) or (BPGM) | -
Diphosphoglycerate phosphatase | 2,3-Disphospho-D-glycerate + H2O => 3-Phospho-D-glycerate + Phosphate | cytosol | - | (BPGM) or (PGAM1) or (PGAM2) or (PGAM2) or (BPGM) | -
phosphoglycerate mutase | D-Glycerate 2-phosphate <=> 3-Phospho-D-glycerate | cytosol | 5.4.2.1, 5.4.2.11, 5.4.2.12 | (BPGM) or (PGAM1) or (PGAM2) or (PGAM2) or (BPGM) | -
hexokinase (D-glucose:ATP) | ATP + D-Glucose => ADP + D-Glucose 6-phosphate + H+ | cytosol | 2.7.1.1, 2.7.1.2 | (HK1) or (HKDC1) or (GCK) or (HK1) or (HK2) or (GCK) or (HK1) or (GCK) or (HK1) or (HK3) or (HK1) | -
glucose-6-phosphate isomerase | D-Glucose 6-phosphate <=> D-Fructose 6-phosphate | cytosol | 5.3.1.9 | GPI | -
phosphofructokinase | ATP + D-Fructose 6-phosphate => ADP + D-Fructose 1,6-bisphosphate + H+ | cytosol | 2.7.1.11 | (PFKP) or (PFKL) or (PFKP and PFKL) or (PFKP and PFKM) or (PFKM) or (PFKP and PFKL) or (PFKL) or (PFKL and PFKM) or (PFKM and PFKL) | -
fructose-bisphosphatase | D-Fructose 1,6-bisphosphate + H2O => D-Fructose 6-phosphate + Phosphate | cytosol | 3.1.3.11 | (FBP1) or (FBP2) | -
phosphoglucomutase | D-Glucose 1-phosphate <=> D-Glucose 6-phosphate | cytosol | 5.4.2.2, 5.4.2.5, 5.4.2.8 | (PGM1) or (PGM2) | -
pyruvate dehydrogenase | CoA + NAD+ + Pyruvate => Acetyl-CoA + CO2 + NADH | mitochondrion | 1.2.1, 1.2.1.51, 1.2.4.1 | (DLD and PDHX) and (PDHA2 and PDHB) and (DLAT) or (DLD and PDHX) and (PDHA1 and PDHB) and (DLAT) | -
Phosphoenolpyruvate carboxykinase (GTP) | GTP + Oxaloacetate => CO2 + GDP + Phosphoenolpyruvate | cytosol | - | PCK1 | -
Phosphoenolpyruvate carboxykinase (GTP) | GTP + Oxaloacetate => CO2 + GDP + Phosphoenolpyruvate | mitochondrion | 4.1.1.32 | PCK2 | -
Carbamoyl phosphate phosphotransferase, endoplasmic reticulum | Carbamoyl phosphate + D-Glucose + H+ => CO2 + D-Glucose 6-phosphate + Ammonium | endoplasmic reticulum | - | (G6PC1) or (G6PC2) or (G6PC3) | -
glucose-6-phosphate phosphatase, edoplasmic reticular | D-Glucose 6-phosphate + H2O => D-Glucose + Phosphate | endoplasmic reticulum | 3.1.3.58, 3.1.3.9 | (G6PC2) or (G6PC1) or (G6PC3) | -

Genes: AACS, ACSS2, ACSS1, RWDD2A, ACYP2, ACYP1, ADH1C, ADH4, PTGR3, ADH1B, ADH1A, ADH5, ADH7, ADHFE1, ADH6, AKR1A1, ALDH3A1, ALDH7A1, ALDH1A2, ALDH3A2, ALDH3B2, ALDH3B1, ALDH1A1, ALDH9A1, ALDH1A3, ALDH1B1, ALDH2, CAT, G6PC1, G6PC2, G6PC3, BPGM, PGAM1, PGAM2, ENO1, 26237.1, ENO3, ENO2, CYP2E1, ALDOA, ALDOC, ALDOB, FBP1, FBP2, GPD2, GAPDH, GAPDHS, HK1, HKDC1, GCK, HK2, HK3, LDHB, LDHA, LDHAL6A, LDHC, UEVLD, LDHAL6B, DLD, PDHX, PDHA2, PDHB, DLAT, PDHA1, PCK1, PCK2, PFKP, PFKL, PFKM, GPI, PGK1, MIA3, PGK2, PGM1, PGM2, PKM, PKLR, TMEM54, TPI1, TPI1P2

Subsystem: Glycolysis/Gluconeogenesis